SRR9275217.asm1 (Gibbons-Lab/2021_microbiome_course_data): Sulfur metabolism
Organism: an organism or community that the file does not name
3 reactions.
The model file names no subsystems; reactions are grouped by the subsystem or pathway that their identifiers have in BiGG, VMH, KEGG or MetaCyc, so a group may be only a fragment of its pathway.

1. Metanesulfonate reductase  NADPH2, EC 1.8.2.2
   Methanethiol + 3 H2O + 3 NADP+ <=> 4 H+ + Methanesulfonate + 3 NADPH  (cytosol)

2. PAPSSH, EC 3.6.2.2
   2 H+ + Adenosine 3',5'-bisphosphate + Sulfate <=> H2O + 3'-Phosphoadenylyl sulfate  (cytosol)

3. Thiosulfate Reductase, EC 2.8.1.3
   Oxidized glutathione + Hydrogen sulfide + Sulfite => 2 Reduced glutathione + Thiosulfate  (cytosol)